BiGGr 562_48222, a genome-scale metabolic model of Escherichia coli (genome 562.48222): subsystems with one or two reactions
The model file names no subsystems; reactions are grouped by the subsystem or pathway that their identifiers have in BiGG, VMH, KEGG or MetaCyc, so a group may be only a fragment of its pathway.

1. inorganic diphosphatase
   H2O + diphosphate(3-) => hydron + 2 phosphate  (cytosol)
   Genes: KNGDIPHN_01100 or KNGDIPHN_01305 or KNGDIPHN_04221
Subsystem: Inorganic polyphosphates metabolism

1. malate dehydrogenase, EC 1.1.1.299, 1.1.1.37
   (S)-malate(2-) + NAD(1-) <=> hydron + NADH(2-) + oxaloacetate(2-)  (cytosol)
   Genes: KNGDIPHN_00489
Subsystem: Vitamins & Cofactor Biosynthesis

1. NAD diphosphatase, EC 3.6.1.22, 3.6.1.9
   H2O + NAD(1-) => adenosine 5'-monophosphate(2-) + 2 hydron + NMN(-)  (cytosol)
   Genes: KNGDIPHN_04497 or KNGDIPHN_01374
Subsystem: Nicotinate and nicotinamide metabolism

1. UDP-N-acetylglucosamine 1-carboxyvinyltransferase
   phosphonatoenolpyruvate + UDP-N-acetyl-alpha-D-glucosamine(2-) => phosphate + UDP-N-acetyl-3-O-(1-carboxylatovinyl)-alpha-D-glucosamine(3-)  (cytosol)
   Genes: KNGDIPHN_00528
Subsystem: Cell Wall/Membrane/Envelope Metabolism

1. 6-hydroxymethyl-dihydropterin pyrophosphokinase
   2-amino-6-(hydroxymethyl)-7,8-dihydropteridin-4-ol + ATP(4-) => (2-amino-4-hydroxy-7,8-dihydropteridin-6-yl)methyl diphosphate(3-) + adenosine 5'-monophosphate(2-) + hydron  (cytosol)
   Genes: KNGDIPHN_03843
Subsystem: Folate biosynthesis

1. uricase, EC 1.7.3.3
   2 H2O + dioxygen + 7H-purine-2,6,8-triol => 1-(5-hydroxy-2-oxo-2,3-dihydroimidazol-4-yl)urea + CO2 + hydrogen peroxide  (cytosol)
Subsystem: Nucleotides and nucleic acids

1. Phosphofructokinase
   ATP(4-) + D-tagatopyranose 1-phosphate(2-) => ADP(3-) + hydron + D-tagatofuranose 1,6-bisphosphate(4-)  (cytosol)
   Genes: KNGDIPHN_04580
Subsystem: Carbohydrate Metabolism

1. aspartate carbamoyltransferase, EC 2.1.3.2
   L-aspartate(1-) + carbamoyl phosphate(2-) => N-carbamoyl-L-aspartate(2-) + hydron + phosphate  (cytosol)
   Genes: (KNGDIPHN_04204 and KNGDIPHN_04203) or KNGDIPHN_04203
Subsystem: Pyrimidine metabolism

1. threonine synthase
   H2O + O-phosphonato-L-homoserine(2-) => phosphate + L-threonine zwitterion  (cytosol)
   Genes: KNGDIPHN_03989
2. histidinol-phosphatase
   H2O + L-histidinol phosphate(1-) => L-histidinol(1+) + phosphate  (cytosol)
   Genes: KNGDIPHN_01745
Subsystem: Amino Acid Metabolism

1. betaine-aldehyde dehydrogenase, EC 1.2.1.8
   betaine aldehyde + H2O + NAD(1-) => glycine betaine + 2 hydron + NADH(2-)  (cytosol)
   Genes: KNGDIPHN_03656
Subsystem: Glycine, serine and threonine metabolism

1. betaine-aldehyde dehydrogenase, EC 1.2.1.8
   betaine aldehyde + H2O + NADP(3-) => glycine betaine + 2 hydron + NADPH(4-)  (cytosol)
   Genes: KNGDIPHN_03656
Subsystem: Alternate Carbon and Nitrogen source, Amines and Polyamines Metabolism

1. a-galactosidase (melibiose), EC 3.2.1.20, 3.2.1.22
   H2O + melibiose => alpha-D-galactose + D-glucopyranose  (cytosol)
   Genes: KNGDIPHN_04344
Subsystem: Galactose metabolism

1. phosphoribosyl-AMP cyclohydrolase, EC 3.5.4.19
   H2O + 1-(5-phosphonato-beta-D-ribosyl)-5'-AMP(4-) => 1-(5-phospho-beta-D-ribosyl)-5-[(5-phospho-beta-D-ribosylamino)methylideneamino]imidazole-4-carboxamide(4-)  (cytosol)
   Genes: KNGDIPHN_01741
Subsystem: Amino acids and related molecules

1. catalase, EC 1.11.1.21, 1.11.1.6
   2 hydrogen peroxide => 2 H2O + dioxygen  (cytosol)
   Genes: KNGDIPHN_02136 or KNGDIPHN_04552
Subsystem: ROS Detoxification

1. choline dehydrogenase, EC 1.1.1, 1.1.1.1
   choline + NAD(1-) => betaine aldehyde + hydron + NADH(2-)  (cytosol)
   Genes: KNGDIPHN_03657
Subsystem: Other Amino Acid Metabolism

1. gluconokinase, EC 2.7.1.12
   ATP(4-) + D-gluconate => 6-phosphonatooxy-D-gluconate + ADP(3-) + hydron  (cytosol)
   Genes: KNGDIPHN_00285
2. tartronate semialdehyde reductase, EC 1.1.1, 1.1.1.60
   2-hydroxy-3-oxopropanoate + hydron + NADH(2-) <=> D-glycerate + NAD(1-)  (cytosol)
   Genes: KNGDIPHN_03476 or KNGDIPHN_00590
Subsystem: Carbohydrates and related molecules

1. Trans-aconitate methyltransferase, EC 2.1.1.144
   trans-aconitate(3-) + (S)-S-adenosyl-L-methionine => (2E)-3-(methoxycarbonyl)pent-2-enedioate(2-) + S-adenosyl-L-homocysteine zwitterion  (cytosol)
   Genes: KNGDIPHN_02311
2. aconitate isomerase (spontaneous), EC 5.3.3.7
   trans-aconitate(3-) <=> cis-aconitate(3-)  (cytosol)
   Genes: none (spontaneous)
Subsystem: Alternate Carbon

1. ATP maintenance requirement, EC 3.6.1.15, 3.6.1.3, 3.6.1.5
   ATP(4-) + H2O => ADP(3-) + hydron + phosphate  (cytosol)
Subsystem: Biomass and maintenance functions

1. glutathione peridoxase, EC 1.11.1.9
   2 glutathionate(1-) + hydrogen peroxide => glutathione disulfide(2-) + 2 H2O  (cytosol)
   Genes: KNGDIPHN_02156
Subsystem: Glutathione metabolism

1. Pyridoxine:NADP+4-oxidoreductase, EC 1.1.1.65
   NADP(3-) + pyridoxine => hydron + NADPH(4-) + pyridoxal  (cytosol)
   Genes: KNGDIPHN_02389
Subsystem: Vitamin B6 metabolism

1. 3-oxoadipyl-CoA thiolase, EC 2.3.1.16, 2.3.1.174
   coenzyme A(4-) + 3-oxoadipyl-CoA(5-) => acetyl-CoA(4-) + succinyl-CoA(5-)  (cytosol)
   Genes: GAP
Subsystem: Benzoate degradation